Phosphotransferase system (PTS) - Burkholderia mallei 2002734299
KEGG pathway bmab02060
Organism: Burkholderia mallei 2002734299 (Prokaryotes > Bacteria > Betaproteobacteria > Burkholderia)
The steps and any description are KEGG's general ones. This genome's genes are matched to them by orthology.
Class: Environmental Information Processing > Membrane transport

[Interactions and regulation (reference wiring, genes placed by orthology)]
- ptsP activates BM45_2784 [ptsH] by phosphorylation.
- BM45_2784 [ptsH] activates nagE and BM45_2783 [manXa] by phosphorylation.
- BM45_2783 [manXa] is linked to D-Mannose 6-phosphate (relation type not given).
- nagE is linked to N-Acetyl-D-glucosamine 6-phosphate (relation type not given).
- ptsP activates ptsP/BM45_2784 [ptsH] by phosphorylation.
- D-Mannose is linked to BM45_2783 [manXa] (relation type not given).
- N-Acetyl-D-glucosamine is linked to nagE (relation type not given).
- Nitrogen is linked to ptsN (relation type not given).

[Genes]
- ptsP (BM45_2785): phosphoenolpyruvate-protein phosphotransferase [K08483; EC 2.7.3.9]
- BM45_2784: phosphocarrier, HPr family protein [K02784]
- nagE (BM45_2820): PTS system, N-acetylglucosamine-specific IIBC component [K02804; EC 2.7.1.193]
- BM45_2783: PTS system fructose IIA component family protein [K02793; EC 2.7.1.191]
- ptsP (BM45_2821): phosphoenolpyruvate-protein phosphotransferase [K23993; EC 2.7.3.9, 2.7.1.202]
- ptsN (BM45_2881): PTS IIA-like nitrogen-regulatory protein PtsN [K02806; EC 2.7.1.-]
